Cardiolipin Biosynthesis CL(22:5(4Z,7Z,10Z,13Z,16Z)/22:5(7Z,10Z,13Z,16Z,19Z)/22:5(4Z,7Z,10Z,13Z,16Z)/20:3(11Z,14Z,17Z)) (SMP0342160)

Organism: Mus musculus
Category: Metabolite Pathway / Metabolic

Summary:
Cardiolipin (CL) is an important component of the inner mitochondrial membrane where it constitutes about 20% of the total lipid composition. It is essential for the optimal function of numerous enzymes that are involved in mitochondrial energy metabolism (Wikipedia). Cardiolipin biosynthesis occurs mainly in the mitochondria, but there also exists an alternative synthesis route for CDP-diacylglycerol that takes place in the endoplasmic reticulum. This second route may supplement this pathway. All membrane-localized enzymes are coloured dark green in the image. First, dihydroxyacetone phosphate (or glycerone phosphate) from glycolysis is used by the cytosolic enzyme glycerol-3-phosphate dehydrogenase [NAD(+)] to synthesize sn-glycerol 3-phosphate. Second, the mitochondrial outer membrane enzyme glycerol-3-phosphate acyltransferase esterifies an acyl-group to the sn-1 position of sn-glycerol 3-phosphate to form 1-acyl-sn-glycerol 3-phosphate (lysophosphatidic acid or LPA). Third, the enzyme 1-acyl-sn-glycerol-3-phosphate acyltransferase converts LPA into phosphatidic acid (PA or 1,2-diacyl-sn-glycerol 3-phosphate) by esterifying an acyl-group to the sn-2 position of the glycerol backbone. PA is then transferred to the inner mitochondrial membrane to continue cardiolipin synthesis. Fourth, magnesium-dependent phosphatidate cytidylyltransferase catalyzes the conversion of PA into CDP-diacylglycerol. Fifth, CDP-diacylglycerol--glycerol-3-phosphate 3-phosphatidyltransferase synthesizes phosphatidylglycerophosphate (PGP). Sixth, phosphatidylglycerophosphatase and protein-tyrosine phosphatase dephosphorylates PGP to form phosphatidylglycerol (PG). Last, cardiolipin synthase catalyzes the synthesis of cardiolipin by transferring a phosphatidyl group from a second CDP-diacylglycerol to PG. It requires a divalent metal cation cofactor.

References:
PMID 3027100, PMID 3755721, PMID 3015943, PMID 1721057, PMID 16682971, PMID 16141072